One subsystem of AGORA2 Bacteroides sp 2 1 33B, a genome-scale metabolic model of Bacteroides sp 2 1 33B, version 2.01: 66 reactions and 35 genes.

- 2,3-cyclic UMP(1-) + H2O => 3-UMP(2-) + H+ in the cytosol. 2,3-Cyclic UMP 3-nucleotidohydrolase (EC 3.1.4.16), encoded by 469589.3.peg.1262 or 469589.3.peg.2282.
- 2,3-Cyclic CMP + H2O => 3-cmp + H+ in the cytosol. 2,3-Cyclic CMP 3-nucleotidohydrolase (EC 3.1.4.16), encoded by 469589.3.peg.1262 or 469589.3.peg.2282.
- 2,3-Cyclic AMP + H2O => 3-AMP(2-) + H+ in the cytosol. 2,3-Cyclic AMP 3-nucleotidohydrolase (EC 3.1.4.16), encoded by 469589.3.peg.1262 or 469589.3.peg.2282.
- 2,3-Cyclic GMP + H2O => 3-GMP + H+ in the cytosol. 2,3-Cyclic GMP 3-nucleotidohydrolase (EC 3.1.4.16), encoded by 469589.3.peg.1262 or 469589.3.peg.2282.
- AMP + ATP <=> 2 ADP in the cytosol. Adenylate Kinase (EC 2.7.4.3), encoded by 469589.3.2444_17.peg.
- AMP + GTP <=> ADP + GDP in the cytosol. Adentylate Kinase (GTP) (EC 2.7.4.10, 2.7.4.4), encoded by 469589.3.2444_17.peg.
- Adenylylselenate + ATP => 3-Phosphoadenylylselenate + ADP + H+ in the cytosol. Adenylyl-Selenate Kinase (EC 2.7.1.25), encoded by 469589.3.peg.720.
- L-aspartate + GTP + IMP => N6-(1,2-Dicarboxyethyl)-AMP + GDP + 2 H+ + phosphate in the cytosol. Adenylosuccinate Synthase (EC 6.3.4.4), encoded by 469589.3.1390.peg.
- AMP + H2O => Adenine + alpha-D-Ribose 5-phosphate in the cytosol. AMP nucleosidase (EC 3.2.2.4), encoded by 469589.3.peg.427.
- Adenine + H2O + H+ => Hypoxanthine + Ammonium in the cytosol. adenine deaminase (EC 3.5.4.2), encoded by 469589.3.peg.1609.
- Adenosine + phosphate <=> Adenine + alpha-D-Ribose 1-phosphate in the cytosol. Purine-Nucleoside Phosphorylase (Adenosine) (EC 2.4.2.1), encoded by 469589.3.peg.2694 or 469589.3.peg.454.
- phosphate + xanthosine <=> alpha-D-Ribose 1-phosphate + Xanthine in the cytosol. Purine-Nucleoside Phosphorylase (Xanthosine) (EC 2.4.2.-, 2.4.2.1), encoded by 469589.3.peg.2694 or 469589.3.peg.454.
- H2O + adenosine 3,5-bismonophosphate(4-) => AMP + phosphate in the cytosol. 3, 5-Bisphosphate Nucleotidase (EC 3.1.3.7, 3.1.3.97), encoded by 469589.3.peg.726.
- ATP + Cytidine => ADP + CMP + H+ in the cytosol. ATPcytidine 5-Phosphotransferase (EC 2.7.1.213, 2.7.1.48), encoded by 469589.3.peg.2234 or 469589.3.peg.699.
- Cytidine + GTP => CMP + GDP + H+ in the cytosol. cytidine kinase (GTP) (EC 2.7.1.213, 2.7.1.48), encoded by 469589.3.peg.2234 or 469589.3.peg.699.
- ATP + CMP <=> ADP + CDP in the cytosol. Cytidylate Kinase (CMP) (EC 2.7.4.14, 2.7.4.25), encoded by 469589.3.peg.1442 or 469589.3.peg.932.
- AMP + CTP <=> ADP + CDP in the cytosol. adenylate kinase (CTP), encoded by 469589.3.2444_17.peg.
- ATP + CDP <=> ADP + CTP in the cytosol. Nucleoside-Diphosphate Kinase (ATP:CDP) (EC 2.7.4.6), encoded by 469589.3.peg.1131.
- CTP + Reduced thioredoxin => dCTP + H2O + Oxidized thioredoxin in the cytosol. ribonucleoside-triphosphate reductase (CTP) (EC 1.17.4.2), encoded by 469589.3.peg.1989.
- AMP + dCTP <=> ADP + dCDP in the cytosol. adenylate kinase (dCTP), encoded by 469589.3.2444_17.peg.
- ATP + dCMP <=> ADP + dCDP in the cytosol. Cytidylate Kinase (dCMP) (EC 2.7.4.13, 2.7.4.14, 2.7.4.25), encoded by 469589.3.peg.1442 or 469589.3.peg.932.
- ATP + dCDP <=> ADP + dCTP in the cytosol. Nucleoside-Diphosphate Kinase (ATP:dCDP) (EC 2.7.4.6), encoded by 469589.3.peg.1131.
- ATP + dGMP <=> ADP + dGDP in the cytosol. Deoxyguanylate Kinase (dGMP:ATP) (EC 2.7.4.12, 2.7.4.13, 2.7.4.8), encoded by 469589.3.peg.3458.
- AMP + dGTP <=> ADP + dGDP in the cytosol. adenylate kinase (dGTP), encoded by 469589.3.2444_17.peg.
- ATP + dGDP <=> ADP + dGTP in the cytosol. Nucleoside-Diphosphate Kinase (ATP:dGDP) (EC 2.7.4.6), encoded by 469589.3.peg.1131.
- dGTP + H2O => Deoxyguanosine + triphosphate(5-) in the cytosol. Nucleoside triphosphate tripolyhydrolase (EC 3.1.5.1), encoded by 469589.3.peg.2018 or 469589.3.peg.235.
- AMP + triphosphate(5-) <=> ADP + Diphosphate in the cytosol. adenylate kinase (Inorganic triphosphate) (EC 2.7.4.3), encoded by 469589.3.peg.2444.
- ATP + Deoxyuridine => ADP + dUMP + H+ in the cytosol. Deoxyuridine Kinase (ATP:Deoxyuridine) (EC 2.7.1.145, 2.7.1.21), encoded by 469589.3.peg.769.
- dUMP + 5,10-Methylenetetrahydrofolate => 7,8-Dihydrofolate + dTMP in the cytosol. Thymidylate Synthase (EC 2.1.1.45), encoded by 469589.3.1432_20.peg.
- ATP + dTMP => ADP + dTDP in the cytosol. DTMP Kinase (EC 2.7.4.12, 2.7.4.13, 2.7.4.9), no gene assigned.
- AMP + dTTP <=> ADP + dTDP in the cytosol. adenylate kinase (dTTP), encoded by 469589.3.2444_17.peg.
- ATP + dTDP <=> ADP + dTTP in the cytosol. Nucleoside-Diphosphate Kinase (ATP:dTDP) (EC 2.7.4.6), encoded by 469589.3.peg.1131.
- ATP + dUMP <=> ADP + dUDP in the cytosol. ATP:dUMP Phosphotransferase (EC 3.2.1.18), encoded by 469589.3.peg.2025.
- AMP + dUTP <=> ADP + dUDP in the cytosol. adenylate kinase (dUTP), encoded by 469589.3.2444_17.peg.
- ATP + dUDP <=> ADP + dUTP in the cytosol. Nucleoside-Diphosphate Kinase (ATP:dUDP) (EC 2.7.4.6), encoded by 469589.3.peg.1131.
- Deoxyuridine + phosphate <=> 2-Deoxy-D-ribose 1-phosphate + uracil in the cytosol. Deoxyuridine Phosphorylase (EC 2.4.2.1, 2.4.2.2, 2.4.2.3, 2.4.2.4), encoded by 469589.3.peg.2694 or 469589.3.peg.454.
- H2O + IMP + NAD+ => H+ + NADH + Xanthosine 5-phosphate in the cytosol. IMP Dehydrogenase (EC 1.1.1.205), encoded by 469589.3.1223_19.peg or 469589.3.2315_19.peg or 469589.3.2316_19.peg.
- ATP + L-glutamine + H2O + Xanthosine 5-phosphate => AMP + L-glutamate + GMP + 2 H+ + Diphosphate in the cytosol. GMP Synthase (EC 6.3.5.2), encoded by 469589.3.2969_17.peg or 469589.3.3844_17.peg.
- ATP + GMP <=> ADP + GDP in the cytosol. Guanylate Kinase (GMP:ATP) (EC 2.7.4.8), encoded by 469589.3.peg.3458.
- dATP + GMP <=> dADP + GDP in the cytosol. guanylate kinase (GMPdATP) (EC 2.7.4.8), encoded by 469589.3.peg.3458.
- AMP + dATP <=> ADP + dADP in the cytosol. adenylate kinase (dATP), encoded by 469589.3.2444_17.peg.
- ATP + dADP <=> ADP + dATP in the cytosol. Nucleoside-Diphosphate Kinase (ATP:dADP) (EC 2.7.4.6), encoded by 469589.3.peg.1131.
- ATP + dAMP(2-) <=> ADP + dADP in the cytosol. ATP:AMP Phosphotransferase Ec:2.7.4.11, encoded by 469589.3.peg.2444.
- GMP + H2O => Guanosine + phosphate in the cytosol. 5-Nucleotidase (GMP) (EC 3.1.3.5), encoded by 469589.3.peg.1262 or 469589.3.peg.2282.
- Guanosine + H2O => Guanine + D-ribose in the cytosol. Guanosine ribohydrolase (EC 3.2.2.1), encoded by 469589.3.peg.3632.
- H2O + Xanthosine 5-phosphate => phosphate + xanthosine in the cytosol. 5-Nucleotidase (XMP) (EC 3.1.3.5), encoded by 469589.3.peg.1262 or 469589.3.peg.2282.
- H2O + xanthosine => D-ribose + Xanthine in the cytosol. Xanthosine hydrolase (EC 3.2.2.8), encoded by 469589.3.peg.3632.
- H2O + Inosine => Hypoxanthine + D-ribose in the cytosol. Inosine hydrolase (EC 3.2.2.8), encoded by 469589.3.peg.3632.
- ATP + GDP <=> ADP + GTP in the cytosol. Nucleoside-Diphosphate Kinase (ATP:GDP) (EC 2.7.4.6), encoded by 469589.3.peg.1131.
- ATP + UDP <=> ADP + UTP in the cytosol. Nucleoside-Diphosphate Kinase (ATP:UDP) (EC 2.7.4.6), encoded by 469589.3.1131_16.peg.
- ATP + Ammonium + UTP => ADP + CTP + 2 H+ + phosphate in the cytosol. CTP Synthase (NH3) (EC 6.3.4.2), encoded by 469589.3.peg.1083.
- Cytidine + UTP => CMP + H+ + UDP in the cytosol. UTPcytidine 5-phosphotransferase (EC 2.7.1.48), encoded by 469589.3.peg.2234 or 469589.3.peg.699.
- Reduced thioredoxin + UTP => dUTP + H2O + Oxidized thioredoxin in the cytosol. ribonucleoside-triphosphate reductase (UTP) (EC 1.17.4.2), encoded by 469589.3.peg.1989.
- AMP + UTP <=> ADP + UDP in the cytosol. Uridine triphosphate:AMP phosphotransferase (EC 2.7.4.10), encoded by 469589.3.2444_17.peg.
- dAMP(2-) + H2O => 2-deoxyadenosine + phosphate in the cytosol. 5-Nucleotidase (dAMP) (EC 3.1.3.5, 3.1.3.89), encoded by 469589.3.peg.1262 or 469589.3.peg.2282.
- AMP + H2O => Adenosine + phosphate in the cytosol. 5-Nucleotidase (AMP) (EC 3.1.3.5), encoded by 469589.3.peg.1262 or 469589.3.peg.2282.
- dGMP + H2O => Deoxyguanosine + phosphate in the cytosol. 5-Nucleotidase (dGMP) (EC 3.1.3.5, 3.1.3.89), encoded by 469589.3.peg.1262 or 469589.3.peg.2282.
- H2O + Guanosine 3,5-bis(diphosphate) => GDP + Diphosphate in the cytosol. guanosine-3,5-bis(diphosphate) 3-diphosphatase (EC 3.1.7.2), encoded by 469589.3.peg.3115.
- ATP + Reduced thioredoxin => dATP + H2O + Oxidized thioredoxin in the cytosol. ribonucleoside-triphosphate reductase (ATP) (EC 1.17.4.2), encoded by 469589.3.peg.1989.
- GTP + Reduced thioredoxin => dGTP + H2O + Oxidized thioredoxin in the cytosol. ribonucleoside-triphosphate reductase (GTP) (EC 1.17.4.2), encoded by 469589.3.peg.1989.
- ATP + H+ + sulfate => 5-adenylyl sulfate(2-) + Diphosphate in the cytosol. Sulfate Adenylyltransferase (EC 2.7.7.4), encoded by 469589.3.718_9.peg or 469589.3.719_10.peg.
- 5-adenylyl sulfate(2-) + ATP => ADP + H+ + Phosphoadenosine phosphosulfate in the cytosol. Adenylyl-Sulfate Kinase (EC 2.7.1.25), encoded by 469589.3.720.peg.
- ATP + Thymidine => ADP + dTMP + H+ in the cytosol. Thymidine Kinase (ATP:Thymidine) (EC 2.7.1.145, 2.7.1.21), encoded by 469589.3.peg.769.
- ATP + UMP <=> ADP + UDP in the cytosol. UMP Kinase (EC 2.7.4.14, 2.7.4.22, 2.7.4.4), encoded by 469589.3.peg.2025.
- Cytidine + ITP(3-) => CMP + H+ + IDP(3-) in the cytosol. ITPcytidine 5-phosphotransferase (EC 2.7.4.14), encoded by 469589.3.peg.1442 or 469589.3.peg.932.
- ATP + IDP(3-) <=> ADP + ITP(3-) in the cytosol. Nucleoside-Diphosphate Kinase (ATP:IDP) (EC 2.7.4.6), encoded by 469589.3.peg.1131.

Subsystem: Nucleotide interconversion